One subsystem of AGORA2 Escherichia coli P0304816 1, a genome-scale metabolic model of Escherichia coli P0304816 1, version 2.01: 1146 reactions (part 4 of 6).

573. Glycyl-L-aspartate diffusion extracellular to periplasm
   Glycyl-L-aspartate [extracellular space] <-> Glycyl-L-aspartate [periplasm]

574. Glycyl-L-aspartate transport via ABC system, periplasmatic
   ATP [cytosol] + Glycyl-L-aspartate [periplasm] + Water [cytosol] -> ADP [cytosol] + Glycyl-L-aspartate [cytosol] + proton [cytosol] + hydrogenphosphate [cytosol]

575. glycine betaine diffusion extracellular to periplasm
   glycine betaine [extracellular space] <-> glycine betaine [periplasm]

576. Glycine betaine transport via ABC system, periplasmatic
   ATP [cytosol] + glycine betaine [periplasm] + Water [cytosol] -> ADP [cytosol] + glycine betaine [cytosol] + proton [cytosol] + hydrogenphosphate [cytosol]

577. Glycine betaine transport via proton symport, reversible, periplasmatic
   glycine betaine [periplasm] + proton [periplasm] <-> glycine betaine [cytosol] + proton [cytosol]

578. Glycerol 3-phosphate diffusion extracellular to periplasm
   Glycerol 3-phosphate [extracellular space] <-> Glycerol 3-phosphate [periplasm]

579. sn-Glycerol 3-phosphate transport via ABC system, periplasmatic, EC 3.6.3.20
   ATP [cytosol] + Glycerol 3-phosphate [periplasm] + Water [cytosol] -> ADP [cytosol] + Glycerol 3-phosphate [cytosol] + proton [cytosol] + hydrogenphosphate [cytosol]

580. glycerol-3-phosphate transport in via proton symport irreversible, periplasmatic
   Glycerol 3-phosphate [periplasm] + proton [periplasm] -> Glycerol 3-phosphate [cytosol] + proton [cytosol]

581. glycolate diffusion extracellular to periplasm
   glycolate [extracellular space] <-> glycolate [periplasm]

582. glycolate transport via proton symport, reversible, periplasmatic
   glycolate [periplasm] + proton [periplasm] <-> glycolate [cytosol] + proton [cytosol]

583. Gly-Cys diffusion extracellular to periplasm
   Gly-Cys [extracellular space] <-> Gly-Cys [periplasm]

584. Gly-Cys ABC transporter, periplasmatic
   ATP [cytosol] + Gly-Cys [periplasm] + Water [cytosol] -> ADP [cytosol] + Gly-Cys [cytosol] + proton [cytosol] + hydrogenphosphate [cytosol]

585. Glycerol diffusion extracellular to periplasm
   Glycerol [extracellular space] <-> Glycerol [periplasm]

586. Glycerol Transport via Channel, periplasmatic
   Glycerol [cytosol] <-> Glycerol [periplasm]

587. Glycyl-L-glutamine diffusion extracellular to periplasm
   Glycyl-L-glutamine [extracellular space] <-> Glycyl-L-glutamine [periplasm]

588. Glycyl-L-glutamine transport via ABC system, periplasmatic
   ATP [cytosol] + Glycyl-L-glutamine [periplasm] + Water [cytosol] -> ADP [cytosol] + Glycyl-L-glutamine [cytosol] + proton [cytosol] + hydrogenphosphate [cytosol]

589. Glycyl-L-glutamate diffusion extracellular to periplasm
   Glycyl-L-glutamate [extracellular space] <-> Glycyl-L-glutamate [periplasm]

590. Glycyl-L-glutamate transport via ABC system, periplasmatic
   ATP [cytosol] + Glycyl-L-glutamate [periplasm] + Water [cytosol] -> ADP [cytosol] + Glycyl-L-glutamate [cytosol] + proton [cytosol] + hydrogenphosphate [cytosol]

591. Glycylleucine diffusion extracellular to periplasm
   Glycylleucine [extracellular space] <-> Glycylleucine [periplasm]

592. Transport of Glycylleucine by the Apical Pept1 Amino Acid Transporters, periplasmatic
   Glycylleucine [periplasm] + proton [periplasm] -> Glycylleucine [cytosol] + proton [cytosol]

593. Glycyl-L-methionine diffusion extracellular to periplasm
   Glycyl-L-methionine [extracellular space] <-> Glycyl-L-methionine [periplasm]

594. Glycyl-L-methionine transport via ABC system, periplasmatic
   ATP [cytosol] + Glycyl-L-methionine [periplasm] + Water [cytosol] -> ADP [cytosol] + Glycyl-L-methionine [cytosol] + proton [cytosol] + hydrogenphosphate [cytosol]

595. Glycylphenylalanine diffusion extracellular to periplasm
   Glycylphenylalanine [extracellular space] <-> Glycylphenylalanine [periplasm]

596. Glycyl-L-phenylalanine transport via ABC system, periplasmatic
   ATP [cytosol] + Glycylphenylalanine [periplasm] + Water [cytosol] -> ADP [cytosol] + Glycylphenylalanine [cytosol] + proton [cytosol] + hydrogenphosphate [cytosol]

597. Glycylproline diffusion extracellular to periplasm
   Glycylproline [extracellular space] <-> Glycylproline [periplasm]

598. Glycyl-L-proline transport via ABC system, periplasmatic
   ATP [cytosol] + Glycylproline [periplasm] + Water [cytosol] -> ADP [cytosol] + Glycylproline [cytosol] + proton [cytosol] + hydrogenphosphate [cytosol]

599. Glycyl-L-tyrosine diffusion extracellular to periplasm
   Glycyl-L-tyrosine [extracellular space] <-> Glycyl-L-tyrosine [periplasm]

600. Glycyl-L-tyrosine transport via ABC system, periplasmatic
   ATP [cytosol] + Glycyl-L-tyrosine [periplasm] + Water [cytosol] -> ADP [cytosol] + Glycyl-L-tyrosine [cytosol] + proton [cytosol] + hydrogenphosphate [cytosol]

601. Glycine diffusion extracellular to periplasm
   Glycine [extracellular space] <-> Glycine [periplasm]

602. Glycine Reversible Transport via Proton Symport, periplasmatic
   Glycine [periplasm] + proton [periplasm] <-> Glycine [cytosol] + proton [cytosol]

603. Gemfibrozil 1-O-Beta-Glucuronide diffusion extracellular to periplasm
   Gemfibrozil 1-O-Beta-Glucuronide [extracellular space] <-> Gemfibrozil 1-O-Beta-Glucuronide [periplasm]

604. Glucuronate transport in via proton symport Gemfibrozil 1-O-Beta-Glucuronide, periplasmatic
   Gemfibrozil 1-O-Beta-Glucuronide [periplasm] + proton [periplasm] -> Gemfibrozil 1-O-Beta-Glucuronide [cytosol] + proton [cytosol]

605. M3 Glucuronide diffusion extracellular to periplasm
   M3 Glucuronide [extracellular space] <-> M3 Glucuronide [periplasm]

606. Glucuronate transport in via proton symport M3 Glucuronide, periplasmatic
   M3 Glucuronide [periplasm] + proton [periplasm] -> M3 Glucuronide [cytosol] + proton [cytosol]

607. beta-glucuronidase reaction product export Gemfibrozil M3 (Benzoic Acid Metabolite), periplasmatic
   Gemfibrozil M3 (Benzoic Acid Metabolite) [cytosol] -> Gemfibrozil M3 (Benzoic Acid Metabolite) [periplasm]

608. Gemfibrozil M3 (Benzoic Acid Metabolite) diffusion extracellular to periplasm
   Gemfibrozil M3 (Benzoic Acid Metabolite) [extracellular space] <-> Gemfibrozil M3 (Benzoic Acid Metabolite) [periplasm]

609. M2 Glucuronide diffusion extracellular to periplasm
   M2 Glucuronide [extracellular space] <-> M2 Glucuronide [periplasm]

610. Glucuronate transport in via proton symport M2 Glucuronide, periplasmatic
   M2 Glucuronide [periplasm] + proton [periplasm] -> M2 Glucuronide [cytosol] + proton [cytosol]

611. beta-glucuronidase reaction product export Gemfibrozil M2 (Benzyl Alcohol Metabolite), periplasmatic
   Gemfibrozil M2 (Benzyl Alcohol Metabolite) [cytosol] -> Gemfibrozil M2 (Benzyl Alcohol Metabolite) [periplasm]

612. Gemfibrozil M2 (Benzyl Alcohol Metabolite) diffusion extracellular to periplasm
   Gemfibrozil M2 (Benzyl Alcohol Metabolite) [extracellular space] <-> Gemfibrozil M2 (Benzyl Alcohol Metabolite) [periplasm]

613. M1 Glucuronide diffusion extracellular to periplasm
   M1 Glucuronide [extracellular space] <-> M1 Glucuronide [periplasm]

614. Glucuronate transport in via proton symport M1 Glucuronide, periplasmatic
   M1 Glucuronide [periplasm] + proton [periplasm] -> M1 Glucuronide [cytosol] + proton [cytosol]

615. beta-glucuronidase reaction product export Gemfibrozil M1 (4-Ring Hydroxylated Metabolite), periplasmatic
   Gemfibrozil M1 (4-Ring Hydroxylated Metabolite) [cytosol] -> Gemfibrozil M1 (4-Ring Hydroxylated Metabolite) [periplasm]

616. Gemfibrozil M1 (4-Ring Hydroxylated Metabolite) diffusion extracellular to periplasm
   Gemfibrozil M1 (4-Ring Hydroxylated Metabolite) [extracellular space] <-> Gemfibrozil M1 (4-Ring Hydroxylated Metabolite) [periplasm]

617. beta-glucuronidase reaction product export Gemfibrozil, periplasmatic
   Gemfibrozil [cytosol] -> Gemfibrozil [periplasm]

618. Gemfibrozil diffusion extracellular to periplasm
   Gemfibrozil [extracellular space] <-> Gemfibrozil [periplasm]

619. Guanosine diffusion extracellular to periplasm
   Guanosine [extracellular space] <-> Guanosine [periplasm]

620. Guanosine Transport in via Proton Symport Reversible, periplasmatic
   Guanosine [periplasm] + proton [periplasm] <-> Guanosine [cytosol] + proton [cytosol]

621. glucuronide-thiomethyl-acetaminophen conjugate diffusion extracellular to periplasm
   glucuronide-thiomethyl-acetaminophen conjugate [extracellular space] <-> glucuronide-thiomethyl-acetaminophen conjugate [periplasm]

622. Glucuronate transport in via proton symport glucuronide-thiomethyl-acetaminophen conjugate, periplasmatic
   glucuronide-thiomethyl-acetaminophen conjugate [periplasm] + proton [periplasm] -> glucuronide-thiomethyl-acetaminophen conjugate [cytosol] + proton [cytosol]

623. Water diffusion extracellular to periplasm
   Water [extracellular space] <-> Water [periplasm]

624. H2O Transport via Diffusion, periplasmatic
   Water [periplasm] <-> Water [cytosol]

625. hydrogen transport, periplasmatic
   Hydrogen [cytosol] <-> Hydrogen [periplasm]

626. Hydrogen diffusion extracellular to periplasm
   Hydrogen [extracellular space] <-> Hydrogen [periplasm]

627. Hexadecanoate (n-C16:0) diffusion extracellular to periplasm
   Hexadecanoate (n-C16:0) [extracellular space] <-> Hexadecanoate (n-C16:0) [periplasm]

628. Hexadecanoate transport via proton symport, periplasmatic
   proton [periplasm] + Hexadecanoate (n-C16:0) [periplasm] -> proton [cytosol] + Hexadecanoate (n-C16:0) [cytosol]

629. hexanesulfonate diffusion extracellular to periplasm
   hexanesulfonate [extracellular space] <-> hexanesulfonate [periplasm]

630. hexanesulfonate transport via ABC system, periplasmatic
   ATP [cytosol] + Water [cytosol] + hexanesulfonate [periplasm] -> ADP [cytosol] + proton [cytosol] + hexanesulfonate [cytosol] + hydrogenphosphate [cytosol]

631. Mercury (Hg+2) ABC transporter, periplasmatic
   ATP [cytosol] + Water [cytosol] + Hg2+ [cytosol] -> ADP [cytosol] + proton [cytosol] + Hg2+ [periplasm] + hydrogenphosphate [cytosol]

632. Hg2+ diffusion extracellular to periplasm
   Hg2+ [extracellular space] <-> Hg2+ [periplasm]

633. L-histidine diffusion extracellular to periplasm
   L-histidine [extracellular space] <-> L-histidine [periplasm]

634. Transport of L-Histidine by Y+ Transporter, periplasmatic
   L-histidine [cytosol] <-> L-histidine [periplasm]

635. L-histidine transport via ABC system, periplasmatic, EC 3.6.3.21
   ATP [cytosol] + Water [cytosol] + L-histidine [periplasm] -> ADP [cytosol] + proton [cytosol] + L-histidine [cytosol] + hydrogenphosphate [cytosol]

636. L histidine transport in via proton symport, periplasmatic
   proton [periplasm] + L-histidine [periplasm] -> proton [cytosol] + L-histidine [cytosol]

637. Hesperetin 3,7-Diglucuronide diffusion extracellular to periplasm
   Hesperetin 3,7-Diglucuronide [extracellular space] <-> Hesperetin 3,7-Diglucuronide [periplasm]

638. Glucuronate transport in via proton symport Hesperetin 3 7-Diglucuronide, periplasmatic
   proton [periplasm] + Hesperetin 3,7-Diglucuronide [periplasm] -> proton [cytosol] + Hesperetin 3,7-Diglucuronide [cytosol]

639. Hesperetin 3-O-Glucuronide 7-Sulfate diffusion extracellular to periplasm
   Hesperetin 3-O-Glucuronide 7-Sulfate [extracellular space] <-> Hesperetin 3-O-Glucuronide 7-Sulfate [periplasm]

640. Glucuronate transport in via proton symport Hesperetin 3-O-Glucuronide 7-Sulfate, periplasmatic
   proton [periplasm] + Hesperetin 3-O-Glucuronide 7-Sulfate [periplasm] -> proton [cytosol] + Hesperetin 3-O-Glucuronide 7-Sulfate [cytosol]

641. Hesperetin 3-O-Glucuronide (Aglycone Of Hesperidin) diffusion extracellular to periplasm
   Hesperetin 3-O-Glucuronide (Aglycone Of Hesperidin) [extracellular space] <-> Hesperetin 3-O-Glucuronide (Aglycone Of Hesperidin) [periplasm]

642. Glucuronate transport in via proton symport Hesperetin 3-O-Glucuronide (Aglycone Of Hesperidin), periplasmatic
   proton [periplasm] + Hesperetin 3-O-Glucuronide (Aglycone Of Hesperidin) [periplasm] -> proton [cytosol] + Hesperetin 3-O-Glucuronide (Aglycone Of Hesperidin) [cytosol]

643. beta-glucuronidase reaction product export Hesperetin 3-O-Glucuronide (Aglycone Of Hesperidin), periplasmatic
   Hesperetin 3-O-Glucuronide (Aglycone Of Hesperidin) [cytosol] -> Hesperetin 3-O-Glucuronide (Aglycone Of Hesperidin) [periplasm]

644. beta-glucuronidase reaction product export Hesperetin 3-O-Sulfate, periplasmatic
   Hesperetin 3-O-Sulfate [cytosol] -> Hesperetin 3-O-Sulfate [periplasm]

645. Hesperetin 3-O-Sulfate diffusion extracellular to periplasm
   Hesperetin 3-O-Sulfate [extracellular space] <-> Hesperetin 3-O-Sulfate [periplasm]

646. Hesperetin 7-O-Glucuronide 3-Sulfate diffusion extracellular to periplasm
   Hesperetin 7-O-Glucuronide 3-Sulfate [extracellular space] <-> Hesperetin 7-O-Glucuronide 3-Sulfate [periplasm]

647. Glucuronate transport in via proton symport Hesperetin 7-O-Glucuronide 3-Sulfate, periplasmatic
   proton [periplasm] + Hesperetin 7-O-Glucuronide 3-Sulfate [periplasm] -> proton [cytosol] + Hesperetin 7-O-Glucuronide 3-Sulfate [cytosol]

648. Hesperetin 7-O-Glucuronide (Aglycone Of Hesperidin) diffusion extracellular to periplasm
   Hesperetin 7-O-Glucuronide (Aglycone Of Hesperidin) [extracellular space] <-> Hesperetin 7-O-Glucuronide (Aglycone Of Hesperidin) [periplasm]

649. Glucuronate transport in via proton symport Hesperetin 7-O-Glucuronide (Aglycone Of Hesperidin), periplasmatic
   proton [periplasm] + Hesperetin 7-O-Glucuronide (Aglycone Of Hesperidin) [periplasm] -> proton [cytosol] + Hesperetin 7-O-Glucuronide (Aglycone Of Hesperidin) [cytosol]

650. beta-glucuronidase reaction product export Hesperetin 7-O-Glucuronide (Aglycone Of Hesperidin), periplasmatic
   Hesperetin 7-O-Glucuronide (Aglycone Of Hesperidin) [cytosol] -> Hesperetin 7-O-Glucuronide (Aglycone Of Hesperidin) [periplasm]

651. beta-glucuronidase reaction product export Hesperetin 7-O-Sulfate, periplasmatic
   Hesperetin 7-O-Sulfate [cytosol] -> Hesperetin 7-O-Sulfate [periplasm]

652. Hesperetin 7-O-Sulfate diffusion extracellular to periplasm
   Hesperetin 7-O-Sulfate [extracellular space] <-> Hesperetin 7-O-Sulfate [periplasm]

653. beta-glucuronidase reaction product export Hesperetin, periplasmatic
   Hesperetin [cytosol] -> Hesperetin [periplasm]

654. Hesperetin diffusion extracellular to periplasm
   Hesperetin [extracellular space] <-> Hesperetin [periplasm]

655. Hypoxanthine diffusion extracellular to periplasm
   Hypoxanthine [extracellular space] <-> Hypoxanthine [periplasm]

656. Hypoxanthine transport irreversible, periplasmatic
   Hypoxanthine [periplasm] -> Hypoxanthine [cytosol]

657. proton diffusion extracellular to periplasm
   proton [extracellular space] <-> proton [periplasm]

658. ibuprofen acyl glucuronide diffusion extracellular to periplasm
   ibuprofen acyl glucuronide [extracellular space] <-> ibuprofen acyl glucuronide [periplasm]

659. Glucuronate transport in via proton symport ibuprofen acyl glucuronide, periplasmatic
   proton [periplasm] + ibuprofen acyl glucuronide [periplasm] -> proton [cytosol] + ibuprofen acyl glucuronide [cytosol]

660. beta-glucuronidase reaction product export ibuprofen-S, periplasmatic
   ibuprofen-S [cytosol] -> ibuprofen-S [periplasm]

661. ibuprofen-S diffusion extracellular to periplasm
   ibuprofen-S [extracellular space] <-> ibuprofen-S [periplasm]

662. L-Idonate diffusion extracellular to periplasm
   L-Idonate [extracellular space] <-> L-Idonate [periplasm]

663. L-idonate transport via proton symport, reversible, periplasmatic, EC 3.6.3
   proton [periplasm] + L-Idonate [periplasm] <-> proton [cytosol] + L-Idonate [cytosol]

664. L-isoleucine diffusion extracellular to periplasm
   L-isoleucine [extracellular space] <-> L-isoleucine [periplasm]

665. L-isoleucine transport via ABC system, periplasmatic
   ATP [cytosol] + Water [cytosol] + L-isoleucine [periplasm] -> ADP [cytosol] + proton [cytosol] + L-isoleucine [cytosol] + hydrogenphosphate [cytosol]

666. L-isoleucine reversible transport via proton symport, periplasmatic
   proton [periplasm] + L-isoleucine [periplasm] <-> proton [cytosol] + L-isoleucine [cytosol]

667. Indomethacin Glucuronide diffusion extracellular to periplasm
   Indomethacin Glucuronide [extracellular space] <-> Indomethacin Glucuronide [periplasm]

668. Glucuronate transport in via proton symport Indomethacin Glucuronide, periplasmatic
   proton [periplasm] + Indomethacin Glucuronide [periplasm] -> proton [cytosol] + Indomethacin Glucuronide [cytosol]

669. beta-glucuronidase reaction product export Indomethacin, periplasmatic
   Indomethacin [cytosol] -> Indomethacin [periplasm]

670. Indomethacin diffusion extracellular to periplasm
   Indomethacin [extracellular space] <-> Indomethacin [periplasm]

671. indole-3-acetate diffusion extracellular to periplasm
   indole-3-acetate [extracellular space] <-> indole-3-acetate [periplasm]

672. Indole-3-acetate transport in via proton symport reversible, periplasmatic
   proton [periplasm] + indole-3-acetate [periplasm] <-> proton [cytosol] + indole-3-acetate [cytosol]

673. Indole diffusion extracellular to periplasm
   Indole [extracellular space] <-> Indole [periplasm]

674. Indole transport via proton symport, reversible, periplasmatic
   proton [periplasm] + Indole [periplasm] <-> proton [cytosol] + Indole [cytosol]

675. Inosine diffusion extracellular to periplasm
   Inosine [extracellular space] <-> Inosine [periplasm]

676. Inosine Transport in via Proton Symport, Reversible, periplasmatic
   proton [periplasm] + Inosine [periplasm] <-> proton [cytosol] + Inosine [cytosol]

677. Indanyl Glucuronide M1 diffusion extracellular to periplasm
   Indanyl Glucuronide M1 [extracellular space] <-> Indanyl Glucuronide M1 [periplasm]

678. Glucuronate transport in via proton symport Indanyl Glucuronide M1, periplasmatic
   proton [periplasm] + Indanyl Glucuronide M1 [periplasm] -> proton [cytosol] + Indanyl Glucuronide M1 [cytosol]

679. beta-glucuronidase reaction product export Indinavir, periplasmatic
   Indinavir [cytosol] -> Indinavir [periplasm]

680. Indinavir diffusion extracellular to periplasm
   Indinavir [extracellular space] <-> Indinavir [periplasm]

681. Isethionic acid diffusion extracellular to periplasm
   Isethionic acid [extracellular space] <-> Isethionic acid [periplasm]

682. isethionate transport via ABC system, periplasmatic
   ATP [cytosol] + Water [cytosol] + Isethionic acid [periplasm] -> ADP [cytosol] + proton [cytosol] + Isethionic acid [cytosol] + hydrogenphosphate [cytosol]

683. Isoniazid diffusion extracellular to periplasm
   Isoniazid [extracellular space] <-> Isoniazid [periplasm]

684. Isoniazid permease, periplasmatic
   Isoniazid [periplasm] <-> Isoniazid [cytosol]

685. Isosorbide 5-Mononitrate 2-Beta-D-Glucuronide diffusion extracellular to periplasm
   Isosorbide 5-Mononitrate 2-Beta-D-Glucuronide [extracellular space] <-> Isosorbide 5-Mononitrate 2-Beta-D-Glucuronide [periplasm]

686. Glucuronate transport in via proton symport Isosorbide 5-Mononitrate 2-Beta-D-Glucuronide, periplasmatic
   proton [periplasm] + Isosorbide 5-Mononitrate 2-Beta-D-Glucuronide [periplasm] -> proton [cytosol] + Isosorbide 5-Mononitrate 2-Beta-D-Glucuronide [cytosol]

687. beta-glucuronidase reaction product export Isosorbide 5-Mononitrate, periplasmatic
   Isosorbide 5-Mononitrate [cytosol] -> Isosorbide 5-Mononitrate [periplasm]

688. Isosorbide 5-Mononitrate  diffusion extracellular to periplasm
   Isosorbide 5-Mononitrate [extracellular space] <-> Isosorbide 5-Mononitrate [periplasm]

689. Ketoprofen Glucuronide diffusion extracellular to periplasm
   Ketoprofen Glucuronide [extracellular space] <-> Ketoprofen Glucuronide [periplasm]

690. Glucuronate transport in via proton symport Ketoprofen Glucuronide, periplasmatic
   proton [periplasm] + Ketoprofen Glucuronide [periplasm] -> proton [cytosol] + Ketoprofen Glucuronide [cytosol]

691. beta-glucuronidase reaction product export Ketoprofen (2-(3-Benzoylphenyl)Propionic Acid), periplasmatic
   Ketoprofen (2-(3-Benzoylphenyl)Propionic Acid) [cytosol] -> Ketoprofen (2-(3-Benzoylphenyl)Propionic Acid) [periplasm]

692. Ketoprofen (2-(3-Benzoylphenyl)Propionic Acid) diffusion extracellular to periplasm
   Ketoprofen (2-(3-Benzoylphenyl)Propionic Acid) [extracellular space] <-> Ketoprofen (2-(3-Benzoylphenyl)Propionic Acid) [periplasm]

693. potassium diffusion extracellular to periplasm
   potassium [extracellular space] <-> potassium [periplasm]

694. potassium transport via uniport reversible (facilitated diffusion), periplasmatic
   potassium [periplasm] <-> potassium [cytosol]

695. potassium proton antiporter irreversible, periplasmatic
   proton [periplasm] + potassium [cytosol] -> proton [cytosol] + potassium [periplasm]

696. Lactulose diffusion extracellular to periplasm
   Lactulose [extracellular space] <-> Lactulose [periplasm]

697. Lactulose transport via proton symport, periplasmatic
   proton [periplasm] + Lactulose [periplasm] <-> proton [cytosol] + Lactulose [cytosol]

698. D-lactate diffusion extracellular to periplasm
   D-lactate [extracellular space] <-> D-lactate [periplasm]

699. D-Lactate Transport via Proton Symport, periplasmatic
   proton [periplasm] + D-lactate [periplasm] <-> proton [cytosol] + D-lactate [cytosol]

700. L-lactate diffusion extracellular to periplasm
   L-lactate [extracellular space] <-> L-lactate [periplasm]

701. L-Lactate Reversible Transport via Proton Symport, periplasmatic
   proton [periplasm] + L-lactate [periplasm] <-> proton [cytosol] + L-lactate [cytosol]

702. Lactose diffusion extracellular to periplasm
   Lactose [extracellular space] <-> Lactose [periplasm]

703. lactose transport via ABC system (import), periplasmatic
   ATP [cytosol] + Water [cytosol] + Lactose [periplasm] -> ADP [cytosol] + proton [cytosol] + Lactose [cytosol] + hydrogenphosphate [cytosol]

704. Lactose transport via proton symport, periplasmatic
   proton [periplasm] + Lactose [periplasm] <-> proton [cytosol] + Lactose [cytosol]

705. L-cysteate(1-) diffusion extracellular to periplasm
   L-cysteate(1-) [extracellular space] <-> L-cysteate(1-) [periplasm]

706. L-cysteate transport via ABC system, periplasmatic
   L-cysteate(1-) [periplasm] + ATP [cytosol] + Water [cytosol] -> L-cysteate(1-) [cytosol] + ADP [cytosol] + proton [cytosol] + hydrogenphosphate [cytosol]

707. L-leucine diffusion extracellular to periplasm
   L-leucine [extracellular space] <-> L-leucine [periplasm]

708. L-leucine transport via ABC system, periplasmatic
   ATP [cytosol] + Water [cytosol] + L-leucine [periplasm] -> ADP [cytosol] + proton [cytosol] + L-leucine [cytosol] + hydrogenphosphate [cytosol]

709. L-leucine reversible transport via proton symport, periplasmatic
   proton [periplasm] + L-leucine [periplasm] <-> proton [cytosol] + L-leucine [cytosol]

710. beta-glucuronidase reaction product export Losartan-E3174/ losartan-M6, periplasmatic
   Losartan-E3174/ losartan-M6 [cytosol] -> Losartan-E3174/ losartan-M6 [periplasm]

711. Losartan-E3174/ losartan-M6 diffusion extracellular to periplasm
   Losartan-E3174/ losartan-M6 [extracellular space] <-> Losartan-E3174/ losartan-M6 [periplasm]

712. Losartan-N1-glucuronide diffusion extracellular to periplasm
   Losartan-N1-glucuronide [extracellular space] <-> Losartan-N1-glucuronide [periplasm]

713. Glucuronate transport in via proton symport Losartan-N1-glucuronide, periplasmatic
   proton [periplasm] + Losartan-N1-glucuronide [periplasm] -> proton [cytosol] + Losartan-N1-glucuronide [cytosol]

714. Losartan-M4 (glucuronide derivative) diffusion extracellular to periplasm
   Losartan-M4 (glucuronide derivative) [extracellular space] <-> Losartan-M4 (glucuronide derivative) [periplasm]

715. Glucuronate transport in via proton symport Losartan-M4 (glucuronide derivative), periplasmatic
   proton [periplasm] + Losartan-M4 (glucuronide derivative) [periplasm] -> proton [cytosol] + Losartan-M4 (glucuronide derivative) [cytosol]

716. Losartan-N2-glucuronide / Losartan-M7 diffusion extracellular to periplasm
   Losartan-N2-glucuronide / Losartan-M7 [extracellular space] <-> Losartan-N2-glucuronide / Losartan-M7 [periplasm]

717. Glucuronate transport in via proton symport Losartan-N2-glucuronide / Losartan-M7, periplasmatic
   proton [periplasm] + Losartan-N2-glucuronide / Losartan-M7 [periplasm] -> proton [cytosol] + Losartan-N2-glucuronide / Losartan-M7 [cytosol]

718. beta-glucuronidase reaction product export Losartan, periplasmatic
   Losartan [cytosol] -> Losartan [periplasm]

719. Losartan diffusion extracellular to periplasm
   Losartan [extracellular space] <-> Losartan [periplasm]

720. Maltohexaose diffusion extracellular to periplasm
   Maltohexaose [extracellular space] <-> Maltohexaose [periplasm]

721. maltohexaose transport via ABC system, periplasmatic
   ATP [cytosol] + Water [cytosol] + Maltohexaose [periplasm] -> ADP [cytosol] + proton [cytosol] + Maltohexaose [cytosol] + hydrogenphosphate [cytosol]

722. maltotriose diffusion extracellular to periplasm
   maltotriose [extracellular space] <-> maltotriose [periplasm]

723. Maltotriose transport via ABC system, periplasmatic, EC 3.6.3
   ATP [cytosol] + Water [cytosol] + maltotriose [periplasm] -> ADP [cytosol] + proton [cytosol] + maltotriose [cytosol] + hydrogenphosphate [cytosol]

724. Maltose diffusion extracellular to periplasm
   Maltose [extracellular space] <-> Maltose [periplasm]

725. maltose transport via ABC system, periplasmatic, EC 3.6.3.19
   ATP [cytosol] + Water [cytosol] + Maltose [periplasm] -> ADP [cytosol] + proton [cytosol] + Maltose [cytosol] + hydrogenphosphate [cytosol]

726. maltose transport via PEP:Pyr PTS, periplasmatic
   Maltose [periplasm] + Phosphoenolpyruvate [cytosol] -> Maltose 6-phosphate [cytosol] + Pyruvate [cytosol]

727. (S)-malate(2-) diffusion extracellular to periplasm
   L-malate [extracellular space] <-> L-malate [periplasm]

728. Malate transport via proton symport (2 H), periplasmatic
   2 proton [periplasm] + L-malate [periplasm] -> 2 proton [cytosol] + L-malate [cytosol]

729. D-Mannose 6-phosphate diffusion extracellular to periplasm
   D-Mannose 6-phosphate [extracellular space] <-> D-Mannose 6-phosphate [periplasm]

730. Mannose-6-phosphate transport via phosphate antiport, periplasmatic
   D-Mannose 6-phosphate [periplasm] + 2 hydrogenphosphate [cytosol] -> D-Mannose 6-phosphate [cytosol] + 2 hydrogenphosphate [periplasm]

731. mannotriose (beta-1,4) diffusion extracellular to periplasm
   mannotriose (beta-1,4) [extracellular space] <-> mannotriose (beta-1,4) [periplasm]

732. mannotriose transport via ABC transporter, periplasmatic
   ATP [cytosol] + Water [cytosol] + mannotriose (beta-1,4) [periplasm] -> ADP [cytosol] + proton [cytosol] + mannotriose (beta-1,4) [cytosol] + hydrogenphosphate [cytosol]

733. D-Mannose diffusion extracellular to periplasm
   D-Mannose [extracellular space] <-> D-Mannose [periplasm]

734. mannose transport via ABC transporter, periplasmatic
   ATP [cytosol] + Water [cytosol] + D-Mannose [periplasm] -> ADP [cytosol] + proton [cytosol] + D-Mannose [cytosol] + hydrogenphosphate [cytosol]

735. D-mannose transport via PEP:Pyr PTS, periplasmatic
   D-Mannose [periplasm] + Phosphoenolpyruvate [cytosol] -> D-Mannose 6-phosphate [cytosol] + Pyruvate [cytosol]

736. Midazolam-Glucuronide diffusion extracellular to periplasm
   Midazolam-Glucuronide [extracellular space] <-> Midazolam-Glucuronide [periplasm]

737. Glucuronate transport in via proton symport Midazolam-glucuronide, periplasmatic
   proton [periplasm] + Midazolam-Glucuronide [periplasm] -> proton [cytosol] + Midazolam-Glucuronide [cytosol]

738. Midazolam Glucuronide diffusion extracellular to periplasm
   Midazolam Glucuronide [extracellular space] <-> Midazolam Glucuronide [periplasm]

739. Glucuronate transport in via proton symport Midazolam Glucuronide, periplasmatic
   proton [periplasm] + Midazolam Glucuronide [periplasm] -> proton [cytosol] + Midazolam Glucuronide [cytosol]

740. beta-glucuronidase reaction product export Midazolam, periplasmatic
   Midazolam [cytosol] -> Midazolam [periplasm]

741. Midazolam diffusion extracellular to periplasm
   Midazolam [extracellular space] <-> Midazolam [periplasm]

742. Melibiose diffusion extracellular to periplasm
   Melibiose [extracellular space] <-> Melibiose [periplasm]

743. Melibiose transport in via symport, reversible, periplasmatic
   proton [periplasm] + Melibiose [periplasm] <-> proton [cytosol] + Melibiose [cytosol]

744. methanol diffusion extracellular to periplasm
   methanol [extracellular space] <-> methanol [periplasm]

745. Methanol Diffusion, periplasmatic
   methanol [periplasm] <-> methanol [cytosol]

746. L-methionyl-L-alanine diffusion extracellular to periplasm
   L-methionyl-L-alanine [extracellular space] <-> L-methionyl-L-alanine [periplasm]

747. L-methionyl-L-alanine transport via ABC system, periplasmatic
   ATP [cytosol] + Water [cytosol] + L-methionyl-L-alanine [periplasm] -> ADP [cytosol] + proton [cytosol] + L-methionyl-L-alanine [cytosol] + hydrogenphosphate [cytosol]

748. L-methionine-R-sulfoxide diffusion extracellular to periplasm
   L-methionine-R-sulfoxide [extracellular space] <-> L-methionine-R-sulfoxide [periplasm]

749. L-methionine R-oxide transport via ABC system, periplasmatic
   ATP [cytosol] + Water [cytosol] + L-methionine-R-sulfoxide [periplasm] -> ADP [cytosol] + proton [cytosol] + L-methionine-R-sulfoxide [cytosol] + hydrogenphosphate [cytosol]

750. L-Methionine Sulfoxide diffusion extracellular to periplasm
   L-Methionine Sulfoxide [extracellular space] <-> L-Methionine Sulfoxide [periplasm]

751. L-methionine S-oxide transport via ABC system, periplasmatic
   ATP [cytosol] + Water [cytosol] + L-Methionine Sulfoxide [periplasm] -> ADP [cytosol] + proton [cytosol] + L-Methionine Sulfoxide [cytosol] + hydrogenphosphate [cytosol]

752. D-Methionine diffusion extracellular to periplasm
   D-Methionine [extracellular space] <-> D-Methionine [periplasm]

753. D-methionine transport via ABC system, periplasmatic
   ATP [cytosol] + Water [cytosol] + D-Methionine [periplasm] -> ADP [cytosol] + proton [cytosol] + D-Methionine [cytosol] + hydrogenphosphate [cytosol]

754. L-methionine diffusion extracellular to periplasm
   L-methionine [extracellular space] <-> L-methionine [periplasm]

755. magnesium diffusion extracellular to periplasm
   magnesium [extracellular space] <-> magnesium [periplasm]

756. magnesium transport via ABC system, periplasmatic
   ATP [cytosol] + Water [cytosol] + magnesium [periplasm] -> ADP [cytosol] + proton [cytosol] + magnesium [cytosol] + hydrogenphosphate [cytosol]

757. magnesium transport in/out via permease (no H+), periplasmatic
   magnesium [cytosol] <-> magnesium [periplasm]

758. Misonidazole Glucuronide diffusion extracellular to periplasm
   Misonidazole Glucuronide [extracellular space] <-> Misonidazole Glucuronide [periplasm]

759. Glucuronate transport in via proton symport Misonidazole Glucuronide, periplasmatic
   proton [periplasm] + Misonidazole Glucuronide [periplasm] -> proton [cytosol] + Misonidazole Glucuronide [cytosol]

760. beta-glucuronidase reaction product export Misonidazole, periplasmatic
   Misonidazole [cytosol] -> Misonidazole [periplasm]

761. Misonidazole diffusion extracellular to periplasm
   Misonidazole [extracellular space] <-> Misonidazole [periplasm]

762. Menaquinone Secretion/ Uptake (Menaquinone 8), periplasmatic
   Menaquinone 8 [cytosol] <-> Menaquinone 8 [periplasm]

763. Menaquinone 8 diffusion extracellular to periplasm
   Menaquinone 8 [extracellular space] <-> Menaquinone 8 [periplasm]

764. Mn2+ diffusion extracellular to periplasm
   Mn2+ [extracellular space] <-> Mn2+ [periplasm]

765. manganese transport via ABC system, periplasmatic
   ATP [cytosol] + Water [cytosol] + Mn2+ [periplasm] -> ADP [cytosol] + proton [cytosol] + Mn2+ [cytosol] + hydrogenphosphate [cytosol]

Subsystem: Transport, periplasmatic